One subsystem of AGORA2 Escherichia coli P0304816 8, a genome-scale metabolic model of Escherichia coli P0304816 8, version 2.01: 17 reactions and 9 genes.

- L-alanine + H+ + Pimeloyl-CoA <=> 8-Amino-7-oxononanoate + CO2 + CoA in the cytosol. 8-amino-7-oxononanoate synthase (EC 2.3.1.47), no gene assigned.
- 8-Amino-7-oxononanoate + S-Adenosyl-L-methionine <=> S-Adenosyl-4-methylthio-2-oxobutanoate + 7,8-Diaminononanoate in the cytosol. adenosylmethionine-8-amino-7-oxononanoate transaminase (EC 2.6.1.62), encoded by 1116184.3.765.peg.
- ATP + CO2 + 7,8-Diaminononanoate => ADP + Dethiobiotin + 3 H+ + phosphate in the cytosol. dethiobiotin synthase (EC 6.3.3.3), encoded by 1116184.3.1650.peg or 1116184.3.769.peg.
- S-Adenosyl-L-methionine + Dethiobiotin + Sulfur => Biotin + 5-Deoxyadenosine + H+ + L-methionine in the cytosol. Biotin synthase (EC 2.8.1.6), encoded by 1116184.3.766.peg.
- d-biotin d-sulfoxide + H+ + NADH => Biotin + H2O + NAD+ in the cytosol. Biotin sulfoxide reductase (EC 1.-.-.-), encoded by ECP03048168_RS19350.
- d-biotin d-sulfoxide + H+ + NADPH => Biotin + H2O + NADP+ in the cytosol. Biotin sulfoxide reductase (EC 1.-.-.-), encoded by ECP03048168_RS19350.
- Holocarboxylase (biotin covalent bound to Lys residue of apoC) + ATP + Bicarbonate => ADP + Carboxybiotin-carboxyl-carrier protein + H+ + phosphate in the cytosol. biotin-carboxyl-carrier-protein:carbon-dioxide ligase (ADP-forming), encoded by ECP03048168_RS17630 and unknown gene and ECP03048168_RS17485 and ECP03048168_RS17480.
- S-Adenosyl-L-methionine + Malonyl-CoA => S-Adenosyl-L-homocysteine + Malonyl-CoA methyl ester in the cytosol. Malonyl-CoA methyltransferase BioC (EC 2.1.1.197), no gene assigned.
- H+ + Malonyl-[acyl-carrier protein] + Malonyl-CoA methyl ester => 3-ketoglutaryl-ACP methyl ester + CO2 + CoA in the cytosol. Malonyl-CoA condensation catalyzed by FabH, no gene assigned.
- 3-ketoglutaryl-ACP methyl ester + H+ + NADPH => 3-hydroxyglutaryl-ACP methyl ester + NADP+ in the cytosol. 3-ketoacyl-ACP-reductase (FabG), no gene assigned.
- 3-hydroxyglutaryl-ACP methyl ester => Enoylglutaryl-ACP methyl ester + H2O in the cytosol. 3-hydroxyacyl-ACP-dehydratase (FabZ), no gene assigned.
- Enoylglutaryl-ACP methyl ester + H+ + NADPH => Glutaryl-ACP methyl ester + NADP+ in the cytosol. Enoyl-ACP-reductase (FabI), no gene assigned.
- Glutaryl-ACP methyl ester + H+ + Malonyl-[acyl-carrier protein] => 3-ketopimeloyl-ACP methyl ester + acyl carrier protein + CO2 in the cytosol. Glutaryl-ACP condensation catalyzed by FabB or FabF, no gene assigned.
- 3-ketopimeloyl-ACP methyl ester + H+ + NADPH => 3-hydroxypimeloyl-ACP methyl ester + NADP+ in the cytosol. 3-ketoacyl-ACP-reductase (FabG), no gene assigned.
- 3-hydroxypimeloyl-ACP methyl ester => Enoylpimeloyl-ACP methyl ester + H2O in the cytosol. 3-hydroxyacyl-ACP-dehydratase (FabZ), no gene assigned.
- Enoylpimeloyl-ACP methyl ester + H+ + NADPH => NADP+ + Pimeloyl-ACP methyl ester in the cytosol. Enoyl-ACP-reductase (FabI), no gene assigned.
- H2O + Pimeloyl-ACP methyl ester => H+ + methanol + Pimeloyl-ACP in the cytosol. Cleavage of ester from pimeloyl-ACP methyl ester (BioH) (EC 3.1.1.85), encoded by 1116184.3.3556_4.peg.

Subsystem: Biotin metabolism